beta-Alanine metabolism - Bradyrhizobium sp. SK17
KEGG pathway brk00410
Organism: Bradyrhizobium sp. SK17 (Prokaryotes > Bacteria > Alphaproteobacteria > Bradyrhizobium)
Derived from the reference map by orthology, which does not show that the pathway is active here.
Class: Metabolism > Metabolism of other amino acids

Reactions:
- Propenoyl-CoA <=> 3-Hydroxypropionyl-CoA. 3-Hydroxypropionyl-CoA <=> Propenoyl-CoA + H2O (R03045, EC 4.2.1.17). Catalysed by enoyl-CoA hydratase: CWS35_18440; 3-hydroxyacyl-CoA dehydrogenase / enoyl-CoA hydratase / 3-hydroxybutyryl-CoA epimerase: CWS35_02520, CWS35_14015, CWS35_24950.
- 3-Oxopropanoate => Acetyl-CoA. 3-Oxopropanoate + CoA + NAD+ <=> Acetyl-CoA + CO2 + NADH + H+ (R00705, EC 1.2.1.18, 1.2.1.27). Catalysed by malonate-semialdehyde dehydrogenase (acetylating) / methylmalonate-semialdehyde dehydrogenase: mmsA (CWS35_27715).
- 3-Oxopropanoate => Acetyl-CoA. 3-Oxopropanoate + CoA + NADP+ <=> Acetyl-CoA + CO2 + NADPH + H+ (R00706, EC 1.2.1.18). Catalysed by malonate-semialdehyde dehydrogenase (acetylating) / methylmalonate-semialdehyde dehydrogenase: mmsA.
- 3-Oxopropanoate <=> beta-Alanine. L-Alanine + 3-Oxopropanoate <=> Pyruvate + beta-Alanine (R00907, EC 2.6.1.18). Catalysed by beta-alanine--pyruvate transaminase: CWS35_24595, CWS35_34995.
- beta-Alanine => Pantothenate. ATP + (R)-Pantoate + beta-Alanine <=> AMP + Diphosphate + Pantothenate (R02473, EC 6.3.2.1). Catalysed by pantoate--beta-alanine ligase: CWS35_21445.
- Malonyl-CoA => Acetyl-CoA. Malonyl-CoA <=> Acetyl-CoA + CO2 (R00233, EC 4.1.1.9). Catalysed by malonyl-CoA decarboxylase: CWS35_34210.
- 5,6-Dihydrouracil <=> 3-Ureidopropionate. 5,6-Dihydrouracil + H2O <=> 3-Ureidopropionate (R02269, EC 3.5.2.2). Catalysed by dihydropyrimidinase: hydA (CWS35_21335).
- 3-Ureidopropionate <=> beta-Alanine. 3-Ureidopropionate + H2O <=> beta-Alanine + CO2 + Ammonia (R00905, EC 3.5.1.6). Catalysed by beta-ureidopropionase / N-carbamoyl-L-amino-acid hydrolase: CWS35_17830, CWS35_23495.
- 3-Aminopropanal => beta-Alanine. 3-Aminopropanal + NAD+ + H2O <=> beta-Alanine + NADH + H+ (R00904, EC 1.2.1.3). Catalysed by aldehyde dehydrogenase (NAD+): CWS35_00735, CWS35_17270, CWS35_17355, CWS35_29170.
- 4-Aminobutyraldehyde => 4-Aminobutanoate. 4-Aminobutyraldehyde + NAD+ + H2O <=> 4-Aminobutanoate + NADH + H+ (R02549, EC 1.2.1.3). Catalysed by aldehyde dehydrogenase (NAD+): CWS35_00735, CWS35_17270, CWS35_17355, CWS35_29170.
- 1,3-Diaminopropane => 3-Aminopropanal. 1,3-Diaminopropane + Oxygen + H2O <=> 3-Aminopropanal + Ammonia + Hydrogen peroxide (R03139, EC 1.4.3.21). Catalysed by primary-amine oxidase: CWS35_19965, tynA (CWS35_28920).
